One subsystem of Path2Models BMID000000140521, a genome-scale metabolic model of Tepidanaerobacter acetatoxydans (strain DSM 21804 / JCM 16047 / Re1): 21 reactions and 44 genes.
The model assigns no subsystems; reactions are grouped by the KEGG pathway of their KEGG reaction, so a group may be only a fragment of its pathway. Arrows are two-way because the pipeline did not curate directions.

reaction | equation | compartment | EC | gene rule | PMID
D-fructose-1,6-bisphosphate D-glyceraldehyde-3-phosphate-lyase (glycerone-phosphate-forming) | D-fructofuranose 1,6-bisphosphate(4-) <-> D-glyceraldehyde 3-phosphate + glycerone phosphate | intracellular | 4.1.2.13 | TepRe1_0269 or TepRe1_1682 or TepRe1_1706 or TepRe1_2144 or TepRe1_2542 | -
D-glyceraldehyde-3-phosphate aldose-ketose-isomerase | glycerone phosphate <-> D-glyceraldehyde 3-phosphate | intracellular | 5.3.1.1 | TepRe1_1974 or TepRe1_2217 | -
D-Fructose 1-phosphate D-glyceraldehyde-3-phosphate-lyase | D-glyceraldehyde + glycerone phosphate <-> D-fructofuranose 1-phosphate(2-) | intracellular | 4.1.2.13 | TepRe1_0269 or TepRe1_1682 or TepRe1_1706 or TepRe1_2144 or TepRe1_2542 | -
Protein-N(pai)-phosphohistidine:sugar N(pai)-phosphotransferase | 2 H(+) + Protein histidine + D-fructofuranose 1-phosphate(2-) <-> beta-D-fructofuranose + Protein N(pi)-phospho-L-histidine | intracellular | 2.7.1.69 | TepRe1_2574 | -
Protein-N(pai)-phosphohistidine:sugar N(pai)-phosphotransferase | 2 H(+) + Protein histidine + D-sorbitol-6-phosphate <-> D-mannitol + Protein N(pi)-phospho-L-histidine | intracellular | 2.7.1.69 | TepRe1_2108 | -
Protein-N(pai)-phosphohistidine:sugar N(pai)-phosphotransferase | 2 H(+) + D-mannopyranose 6-phosphate(2-) + Protein histidine <-> D-mannopyranose + Protein N(pi)-phospho-L-histidine | intracellular | 2.7.1.69 | TepRe1_0271 or TepRe1_0272 or TepRe1_0273 or TepRe1_0274 or TepRe1_1694 or TepRe1_1695 or TepRe1_1697 or TepRe1_1699 or TepRe1_1727 or TepRe1_1728 or TepRe1_1729 or TepRe1_2537 or TepRe1_2538 or TepRe1_2539 or TepRe1_2540 or TepRe1_1567 | -
Protein-N(pai)-phosphohistidine:sugar N(pai)-phosphotransferase | 2 H(+) + D-glucitol 6-phosphate + Protein histidine <-> D-glucitol + Protein N(pi)-phospho-L-histidine | intracellular | 2.7.1.69 | TepRe1_0638 or TepRe1_0639 or TepRe1_0640 or TepRe1_0988 or TepRe1_1852 or TepRe1_1854 | -
D-Glucitol:NAD+ 2-oxidoreductase | H(+) + NADH(2-) + beta-D-fructofuranose <-> D-glucitol + NAD(+) | intracellular | 1.1.1.12, 1.1.1.14, 1.1.1.15, 1.1.1.9 | TepRe1_0619 or TepRe1_0620 | -
ATP:D-mannose 6-phosphotransferase | H(+) + D-mannopyranose 6-phosphate(2-) + ADP <-> D-mannopyranose + ATP | intracellular | 2.7.1.1, 2.7.1.7 | TepRe1_1567 or TepRe1_0271 or TepRe1_0272 or TepRe1_0273 or TepRe1_0274 or TepRe1_1694 or TepRe1_1695 or TepRe1_1697 or TepRe1_1699 or TepRe1_1727 or TepRe1_1728 or TepRe1_1729 or TepRe1_2537 or TepRe1_2538 or TepRe1_2539 or TepRe1_2540 | -
alpha-D-Glucose aldose-ketose-isomerase | alpha-D-glucose <-> beta-D-fructofuranose | intracellular | 5.3.1.5 | TepRe1_0436 | -
ATP:D-fructose 6-phosphotransferase | H(+) + ADP + beta-D-fructofuranose 6-phosphate(2-) <-> beta-D-fructofuranose + ATP | intracellular | 2.7.1.1, 2.7.1.4 | TepRe1_1567 | -
ATP:D-fructose 1-phosphotransferase | H(+) + ADP + D-fructofuranose 1-phosphate(2-) <-> beta-D-fructofuranose + ATP | intracellular | 2.7.1.3 | TepRe1_2574 | -
ATP:D-fructose-1-phosphate 6-phosphotransferase | H(+) + D-fructofuranose 1,6-bisphosphate(4-) + ADP <-> ATP + D-fructofuranose 1-phosphate(2-) | intracellular | 2.7.1.56 | TepRe1_2576 | -
L-Fuculose-1-phosphate lactaldehyde-lyase | (S)-lactaldehyde + glycerone phosphate <-> L-fuculose 1-phosphate(2-) | intracellular | 4.1.2.17 | TepRe1_0434 or TepRe1_0614 | -
ATP:D-fructose-6-phosphate 1-phosphotransferase | H(+) + D-fructofuranose 1,6-bisphosphate(4-) + ADP <-> ATP + beta-D-fructofuranose 6-phosphate(2-) | intracellular | 2.7.1.11 | TepRe1_0478 or TepRe1_0710 or TepRe1_2209 or TepRe1_1706 | -
D-Fructose-1,6-bisphosphate 1-phosphohydrolase | H2O + D-fructofuranose 1,6-bisphosphate(4-) <-> beta-D-fructofuranose 6-phosphate(2-) + phosphate | intracellular | 3.1.3.11 | TepRe1_1706 or TepRe1_0478 or TepRe1_0710 or TepRe1_2209 | -
D-mannose-6-phosphate aldose-ketose-isomerase | beta-D-fructofuranose 6-phosphate(2-) <-> D-mannopyranose 6-phosphate(2-) | intracellular | 5.3.1.8 | TepRe1_0691 or TepRe1_0745 | -
D-mannose 6-phosphate 1,6-phosphomutase | alpha-D-mannose 1-phosphate(2-) <-> D-mannopyranose 6-phosphate(2-) | intracellular | 5.4.2.8 | TepRe1_0656 | -
diphosphate:D-fructose-6-phosphate 1-phosphotransferase | H(+) + D-fructofuranose 1,6-bisphosphate(4-) + phosphate <-> diphosphate(3-) + beta-D-fructofuranose 6-phosphate(2-) | intracellular | 2.7.1.90 | TepRe1_0478 or TepRe1_0710 or TepRe1_1706 or TepRe1_2209 | -
GTP:alpha-D-mannose-1-phosphate guanylyltransferase | H(+) + GTP + alpha-D-mannose 1-phosphate(2-) <-> diphosphate(3-) + GDP-alpha-D-mannose | intracellular | 2.7.7.13 | TepRe1_0587 | -
GDP:D-mannose-1-phosphate guanylyltransferase | H(+) + GDP-alpha-D-mannose + phosphate <-> H(+) + GDP(2-) + alpha-D-mannose 1-phosphate(2-) | intracellular | 2.7.7.22 | TepRe1_0587 | -

Subsystem: Fructose and mannose metabolism